Cofactor and Prosthetic Group Metabolism in an organism or community that the file does not name
Subsystem of P2_F9 (Mvgnu/glyclact), a genome-scale metabolic model of an organism or community that the file does not name. It holds 17 reactions and 23 genes.
The model file names no subsystems; reactions are grouped by the subsystem or pathway that their identifiers have in BiGG, VMH, KEGG or MetaCyc, so a group may be only a fragment of its pathway.

- H2O + O-Phospho-4-hydroxy-L-threonine → 4-Hydroxy-L-threonine + Phosphate in the cytosol. 4-Hydroxy-L-threonine synthase, encoded by MMFFGEPD_00843.
- ATP + GTP → AMP + Guanosine 3'-diphosphate 5'-triphosphate + H+ in the cytosol. ATP:GTP 3'-diphosphotransferase (EC 2.7.6.5), encoded by MMFFGEPD_04649.
- 6-hydroxymethyl dihydropterin + ATP → 6-hydroxymethyl-dihydropterin pyrophosphate + AMP + H+ in the cytosol. 6-hydroxymethyl-dihydropterin pyrophosphokinase, no gene assigned.
- ATP + H+ + Lipoate → Lipoyl-AMP + Diphosphate in the cytosol. Lipoate-ATP adenylate transferase, encoded by MMFFGEPD_03730.
- ATP + NAD+ → ADP + NADP+ + H+ in the cytosol. NAD kinase, encoded by MMFFGEPD_04650.
- H2O + NMN → Phosphate + N Ribosylnicotinamide in the cytosol. Nicotinamide ribonucleotide phosphohydrolase, encoded by MMFFGEPD_02152.
- Nicotinate D-ribonucleoside + Phosphate ⇌ Nicotinate + Alpha-D-Ribose 1-phosphate + H+ in the cytosol. Nucleotide phosphatase, no gene assigned.
- ATP + (R)-Pantothenate → D-4'-Phosphopantothenate + ADP + H+ in the cytosol. Pantothenate kinase, encoded by MMFFGEPD_02530.
- 4-(1-D-Ribitylamino)-5-aminouracil + 3,4-dihydroxy-2-butanone 4-phosphate → 6,7-Dimethyl-8-(1-D-ribityl)lumazine + 2 H2O + Phosphate in the cytosol. Riboflavin synthase, encoded by MMFFGEPD_00260.
- Fe2+ + Staphyloferrin A ⇌ Iron bound extracellular staphyloferrin A in the extracellular space. Staphyloferrin A Mediated Iron Acquisition, encoded by MMFFGEPD_00703.
- Fe2+ + Staphyloferrin B ⇌ Iron bound extracellular staphyloferrin B in the extracellular space. Staphyloferrin B Mediated Iron Acquisition, encoded by MMFFGEPD_00703.
- Hydrogen peroxide + Reduced thioredoxin → 2 H2O + Oxidized thioredoxin in the cytosol. Hydrogen peroxide reductase (thioredoxin) (EC 1.11.1.15, 1.11.1.16), encoded by MMFFGEPD_03972 or MMFFGEPD_04079 or MMFFGEPD_04222 or (MMFFGEPD_02140 and MMFFGEPD_03972) or (MMFFGEPD_02140 and MMFFGEPD_04222) or (MMFFGEPD_02967 and MMFFGEPD_03972) or (MMFFGEPD_03972 and MMFFGEPD_04038) or (MMFFGEPD_04166 and MMFFGEPD_04802) or (MMFFGEPD_04221 and MMFFGEPD_04222) or (MMFFGEPD_02140 and MMFFGEPD_04221 and MMFFGEPD_04222).
- ATP + L-Cysteine + 1-deoxy-D-xylulose 5-phosphate + L-Tyrosine → 4-Hydroxy-benzyl alcohol + 4-Methyl-5-(2-phosphoethyl)-thiazole + L-Alanine + AMP + CO2 + H2O + Diphosphate + H+ in the cytosol. Thiazole phosphate synthesis, encoded by MMFFGEPD_05352.
- ATP + Thiamin → AMP + Thiamine diphosphate + H+ in the cytosol. Thiamine diphosphokinase, encoded by MMFFGEPD_00525.
- GcvH N6-(lipoyl)lysine + Glycine + H+ → CO2 + S-Aminomethyldihydrolipoylprotein (gcvH) in the cytosol. Glycine-cleavage complex, encoded by MMFFGEPD_00145 and MMFFGEPD_00146 and MMFFGEPD_02138.
- S-Aminomethyldihydrolipoylprotein (gcvH) + 5,6,7,8-Tetrahydrofolate → Dihydrolipolprotein (gcvH) + 5,10-Methylenetetrahydrofolate + Ammonium in the cytosol. Glycine cleavage complex, encoded by MMFFGEPD_00144 and MMFFGEPD_02138.
- Dihydrolipolprotein (gcvH) + NAD+ ⇌ GcvH N6-(lipoyl)lysine + H+ + NADH in the cytosol. Glycine-cleavage complex, encoded by MMFFGEPD_02138.